One subsystem of GCF_000203855.3_ASM20385v3_genomic (zimmmermann-kogadeeva-group/GEMsembler), a genome-scale metabolic model of an organism or community that the file does not name: 18 reactions and 9 genes.

1. L-Cystine L-Cysteine-lyase (deaminating), EC 4.4.1.13, 4.4.1.6, 4.4.1.8
   H2O + L-Cystine ⇌ Pyruvate + NH3 + Thiocysteine  (cytosol)
   Genes: NC_004567.2_2447053_2445860 or NC_004567.2_3133074_3131914 or NC_004567.2_230756_229623 or NC_004567.2_2568684_2567560 or NC_004567.2_2346458_2345367 or NC_004567.2_2264337_2263063

2. O-Acetylhomoserine succinate-lyase (adding cysteine), EC 2.5.1.48
   Selenocysteine + O-Acetylhomoserine ⇌ H+ + Acetate + Selenocystathionine  (cytosol)
   Genes: NC_004567.2_230762_229632 or NC_004567.2_2346470_2345352

3. O-Acetyl-L-homoserine succinate-lyase (adding cysteine), EC 2.5.1.48
   O-Acetyl-L-homoserine + L-Cysteine ⇌ H+ + Acetate + Cystathionine  (cytosol)
   Genes: NC_004567.2_230762_229632 or NC_004567.2_2346470_2345352

4. Cystathionine L-homocysteine-lyase (deaminating), EC 4.4.1.13, 4.4.1.6, 4.4.1.8
   H2O + Cystathionine → Pyruvate + NH3 + Homocysteine  (cytosol)
   Genes: NC_004567.2_2447053_2445860 or NC_004567.2_3133074_3131914 or NC_004567.2_230756_229623 or NC_004567.2_2568684_2567560 or NC_004567.2_2346458_2345367 or NC_004567.2_2264337_2263063

5. 5-Methyltetrahydropteroyltri-L-glutamate:L-homocysteine S-methyltransferase, EC 2.1.1.14
   Homocysteine + 5-Methyltetrahydropteroyltri-L-glutamate → L-Methionine + Tetrahydropteroyltri-L-glutamate  (cytosol)
   Genes: NC_004567.2_1260049_1257788

6. 5-methyltetrahydropteroyltri-L-glutamate:L-selenohomocysteine Se-methyltransferase, EC 2.1.1.14
   5-Methyltetrahydropteroyltri-L-glutamate + Selenohomocysteine ⇌ Tetrahydropteroyltri-L-glutamate + Selenomethionine  (cytosol)
   Genes: NC_004567.2_1260049_1257788

7. O4-succinyl-L-homoserine:hydrogen sulfide S-(3-amino-3-carboxypropyl)transferase, EC 2.5.1.48
   H2S + O-Succinyl-L-homoserine ⇌ Homocysteine + Succinate  (cytosol)
   Genes: NC_004567.2_230762_229632 or NC_004567.2_2346470_2345352

8. O-Succinyl-L-homoserine succinate-lyase (adding cysteine), EC 2.5.1.48
   H+ + Succinate + Cystathionine ⇌ L-Cysteine + O-Succinyl-L-homoserine  (cytosol)
   Genes: NC_004567.2_230762_229632 or NC_004567.2_2346470_2345352

9. L-Cysteine hydrogen-sulfide-lyase (deaminating; pyruvate-forming), EC 4.4.1.13, 4.4.1.6, 4.4.1.8
   H2O + L-Cysteine → H+ + Pyruvate + NH3 + H2S  (cytosol)
   Genes: NC_004567.2_2447053_2445860 or NC_004567.2_3133074_3131914 or NC_004567.2_230756_229623 or NC_004567.2_2568684_2567560 or NC_004567.2_2346458_2345367 or NC_004567.2_2264337_2263063

10. O-Succinyl-L-homoserine succinate-lyase (adding cysteine), EC 2.5.1.48
   L-Cysteine + O-Succinyl-L-homoserine ⇌ H+ + Succinate + (2R)-2-azaniumyl-4-{[(2R)-2-azaniumyl-2-carboxylatoethyl]sulfanyl}butanoate  (cytosol)
   Genes: NC_004567.2_230762_229632 or NC_004567.2_2346470_2345352

11. O4-succinyl-L-homoserine:L-selenocysteine Se-(3-amino-3-carboxypropyl)transferase, EC 2.5.1.48
   Selenocysteine + O-Succinylhomoserine ⇌ H+ + Succinate + Selenocystathionine  (cytosol)
   Genes: NC_004567.2_230762_229632 or NC_004567.2_2346470_2345352

12. Selenocystathionine L-homocysteine-lyase (deaminating), EC 4.4.1.13, 4.4.1.6, 4.4.1.8
   H2O + Selenocystathionine → Pyruvate + NH3 + Selenohomocysteine  (cytosol)
   Genes: NC_004567.2_2447053_2445860 or NC_004567.2_3133074_3131914 or NC_004567.2_230756_229623 or NC_004567.2_2568684_2567560 or NC_004567.2_2346458_2345367 or NC_004567.2_2264337_2263063

13. O-phosphorylhomoserine:selenocysteine Se-(3-amino-3-carboxypropyl)transferase, EC 2.5.1.48
   Selenocysteine + O-Phosphorylhomoserine ⇌ Phosphate + H+ + Selenocystathionine  (cytosol)
   Genes: NC_004567.2_230762_229632 or NC_004567.2_2346470_2345352

14. L-cystathionine L-homocysteine-lyase (deaminating; pyruvate-forming), EC 4.4.1.13, 4.4.1.6, 4.4.1.8
   H2O + (2R)-2-azaniumyl-4-{[(2R)-2-azaniumyl-2-carboxylatoethyl]sulfanyl}butanoate → Pyruvate + NH3 + Homocysteine  (cytosol)
   Genes: NC_004567.2_2447053_2445860 or NC_004567.2_3133074_3131914 or NC_004567.2_230756_229623 or NC_004567.2_2568684_2567560 or NC_004567.2_2346458_2345367 or NC_004567.2_2264337_2263063

15. O-succinylhomoserine lyase (methanethiol), EC 2.5.1.48
   MTTL + O-Succinyl-L-homoserine → H+ + L-Methionine + Succinate  (cytosol)
   Genes: NC_004567.2_230762_229632 or NC_004567.2_2346470_2345352

16. S-Alkyl-L-cysteine alkylthiol-lyase (deaminating), EC 4.4.1.13, 4.4.1.6, 4.4.1.8
   H2O + H+ + S-Alkyl-L-cysteine → Pyruvate + NH3 + Alkyl thiol  (cytosol)
   Genes: NC_004567.2_2447053_2445860 or NC_004567.2_3133074_3131914 or NC_004567.2_230756_229623 or NC_004567.2_2568684_2567560 or NC_004567.2_2346458_2345367 or NC_004567.2_2264337_2263063

17. RS-CH2-CH(NH3+)COO- thiol-lyase (deaminating), EC 4.4.1.13, 4.4.1.6, 4.4.1.8
   H2O + H+ + S-Aryl-L-cysteine → Pyruvate + NH3 + RSH  (cytosol)
   Genes: NC_004567.2_2447053_2445860 or NC_004567.2_3133074_3131914 or NC_004567.2_230756_229623 or NC_004567.2_2568684_2567560 or NC_004567.2_2346458_2345367 or NC_004567.2_2264337_2263063

18. O-phosphorylhomoserine:selenocysteine Se-(3-amino-3-carboxypropyl)transferase, EC 2.5.1.48
   O-Phospho-L-homoserine + Selenocysteine → Phosphate + Selenocystathionine  (cytosol)
   Genes: NC_004567.2_230762_229632 or NC_004567.2_2346470_2345352

Genes: NC_004567.2_2447053_2445860, NC_004567.2_3133074_3131914, NC_004567.2_230756_229623, NC_004567.2_2568684_2567560, NC_004567.2_2346458_2345367, NC_004567.2_2264337_2263063, NC_004567.2_230762_229632, NC_004567.2_2346470_2345352, NC_004567.2_1260049_1257788

Subsystem: L-methionine biosynthesis I